MDMAMB_231 (SysBioChalmers/EnzymeConstrained_humanModels): Metabolism of xenobiotics by cytochrome P450
Organism: Homo sapiens
65 reactions and 34 genes.

- benzo[a]pyrene + H+ + NADPH + O2 => benzo[a]pyrene-9,10-oxide + H2O + NADP+ in the cytosol. HMR_6992 (EC 1.14.14.1), encoded by CYP1B1 or CYP1A1.
- benzo[a]pyrene-9,10-oxide => 9-hydroxybenzo[a]pyrene in the cytosol. HMR_6997, no gene assigned.
- 9-hydroxybenzo[a]pyrene + H+ + NADPH + O2 => 9-hydroxybenzo[a]pyrene-4,5-oxide + H2O + NADP+ in the cytosol. HMR_7000 (EC 1.14.14.1), encoded by CYP1B1 or CYP1A1.
- benzo[a]pyrene + H+ + NADPH + O2 => benzo[a]pyrene-7,8-oxide + H2O + NADP+ in the cytosol. HMR_6993 (EC 1.14.14.1), encoded by CYP1B1 or CYP1A1.
- benzo[a]pyrene-7,8-oxide + H2O <=> benzo[a]pyrene-7,8-diol in the cytosol. HMR_6996 (EC 3.3.2.9), encoded by EPHX1.
- benzo[a]pyrene-7,8-diol + GSH + H+ => 7,8-dihydro-7-hydroxy-8-S-glutathionyl-benzo[a]pyrene + H2O in the cytosol. HMR_6998 (EC 2.5.1.18), encoded by MGST1 or GSTP1 or MGST2 or GSTM1 or GSTM3 or MGST3 or GSTO1 or GSTM4 or GSTA4 or GSTK1 or GSTM2.
- benzo[a]pyrene-7,8-diol + H+ + NADPH + O2 => benzo[a]pyrene-7,8-dihydrodiol-9,10-oxide + H2O + NADP+ in the cytosol. HMR_6999 (EC 1.14.14.1), encoded by CYP1B1 or CYP1A1.
- benzo[a]pyrene + H+ + NADPH + O2 => benzo[a]pyrene-4,5-oxide + H2O + NADP+ in the cytosol. HMR_6994 (EC 1.14.14.1), encoded by CYP1B1 or CYP1A1.
- 4,5-dihydro-4-hydroxy-5-S-glutathionyl-benzo[a]pyrene <=> benzo[a]pyrene-4,5-oxide + GSH + H+ in the cytosol. HMR_6995 (EC 2.5.1.18), encoded by MGST1 or GSTP1 or MGST2 or GSTM1 or GSTM3 or MGST3 or GSTO1 or GSTM4 or GSTA4 or GSTK1 or GSTM2.
- (1R,2S)-naphthalene 1,2-oxide + GSH => (1R)-hydroxy-(2R)-glutathionyl-1,2-dihydronaphthalene + H+ in the cytosol. HMR_7003 (EC 2.5.1.18), encoded by MGST1 or GSTP1 or MGST2 or GSTM1 or GSTM3 or MGST3 or GSTO1 or GSTM4 or GSTA4 or GSTK1 or GSTM2.
- (1S,2R)-naphthalene 1,2-oxide + GSH => (1S)-hydroxy-(2S)-glutathionyl-1,2-dihydronaphthalene + H+ in the cytosol. HMR_7013 (EC 2.5.1.18), encoded by MGST1 or GSTP1 or MGST2 or GSTM1 or GSTM3 or MGST3 or GSTO1 or GSTM4 or GSTA4 or GSTK1 or GSTM2.
- aflatoxin B1-exo-8,9-epoxide + GSH + H+ => aflatoxin B1-exo-8,9-epoxide-GSH in the cytosol. HMR_7022 (EC 2.5.1.18), encoded by MGST1 or GSTP1 or MGST2 or GSTM1 or GSTM3 or MGST3 or GSTO1 or GSTM4 or GSTA4 or GSTK1 or GSTM2.
- GSH + trichloroethene => hydrochloride + S-(1,2-dichlorovinyl)glutathione in the cytosol. HMR_7029 (EC 2.5.1.18), encoded by MGST1 or GSTP1 or MGST2 or GSTM1 or GSTM3 or MGST3 or GSTO1 or GSTM4 or GSTA4 or GSTK1 or GSTM2.
- bromobenzene-3,4-oxide + GSH + H+ => 3,4-dihydro-3-hydroxy-4-S-glutathionyl bromobenzene in the cytosol. HMR_7041 (EC 2.5.1.18), encoded by MGST1 or GSTP1 or MGST2 or GSTM1 or GSTM3 or MGST3 or GSTO1 or GSTM4 or GSTA4 or GSTK1 or GSTM2.
- bromobenzene-2,3-oxide + GSH + H+ => 2,3-dihydro-2-S-glutathionyl-3-hydroxy bromobenzene in the cytosol. HMR_7050 (EC 2.5.1.18), encoded by MGST1 or GSTP1 or MGST2 or GSTM1 or GSTM3 or MGST3 or GSTO1 or GSTM4 or GSTA4 or GSTK1 or GSTM2.
- 1-nitronaphthalene-5,6-oxide + GSH + H+ => 1-nitro-5-hydroxy-6-glutathionyl-5,6-dihydronaphthalene in the cytosol. HMR_7079 (EC 2.5.1.18), encoded by MGST1 or GSTP1 or MGST2 or GSTM1 or GSTM3 or MGST3 or GSTO1 or GSTM4 or GSTA4 or GSTK1 or GSTM2.
- 1-nitronaphthalene-5,6-oxide + GSH + H+ => 1-nitro-5-glutathionyl-6-hydroxy-5,6-dihydronaphthalene in the cytosol. HMR_7080 (EC 2.5.1.18), encoded by MGST1 or GSTP1 or MGST2 or GSTM1 or GSTM3 or MGST3 or GSTO1 or GSTM4 or GSTA4 or GSTK1 or GSTM2.
- 1-nitronaphthalene-7,8-oxide + GSH + H+ => 1-nitro-7-hydroxy-8-glutathionyl-7,8-dihydronaphthalene in the cytosol. HMR_7083 (EC 2.5.1.18), encoded by MGST1 or GSTP1 or MGST2 or GSTM1 or GSTM3 or MGST3 or GSTO1 or GSTM4 or GSTA4 or GSTK1 or GSTM2.
- 1-nitronaphthalene-7,8-oxide + GSH + H+ => 1-nitro-7-glutathionyl-8-hydroxy-7,8-dihydronaphthalene in the cytosol. HMR_7084 (EC 2.5.1.18), encoded by MGST1 or GSTP1 or MGST2 or GSTM1 or GSTM3 or MGST3 or GSTO1 or GSTM4 or GSTA4 or GSTK1 or GSTM2.
- 2,2-dichloroacetaldehyde + GSH + H+ => S-(2,2-dichloro-1-hydroxy)ethyl glutathione in the cytosol. HMR_7089 (EC 2.5.1.18), encoded by MGST1 or GSTP1 or MGST2 or GSTM1 or GSTM3 or MGST3 or GSTO1 or GSTM4 or GSTA4 or GSTK1 or GSTM2.
- 2-bromoacetaldehyde + GSH => 2 H+ + hydrobromic acid + S-(formylmethyl)glutathione in the cytosol. HMR_7100 (EC 2.5.1.18), encoded by MGST1 or GSTP1 or MGST2 or GSTM1 or GSTM3 or MGST3 or GSTO1 or GSTM4 or GSTA4 or GSTK1 or GSTM2.
- 1,2-dibromoethane + GSH => glutathione episulfonium ion + 2 H+ + 2 hydrobromic acid in the cytosol. HMR_7103, encoded by MGST1 or GSTP1 or MGST2 or GSTT2B or GSTM1 or GSTM3 or MGST3 or GSTO1 or GSTM4 or GSTA4 or GSTK1 or GSTM2.
- H+ + NADPH + naphthalene + O2 => (1R,2S)-naphthalene 1,2-oxide + H2O + NADP+ in the cytosol. HMR_7001 (EC 1.14.14.1), encoded by CYP1B1 or CYP1A1.
- (1R,2S)-naphthalene 1,2-oxide + H2O => 1,2-dihydronaphthalene-1,2-diol in the cytosol. HMR_7004 (EC 3.3.2.9), encoded by EPHX1.
- 1,2-dihydronaphthalene-1,2-diol + NADP+ => H+ + NADPH + naphthalene-1,2-diol in the cytosol. HMR_7005 (EC 1.3.1.20), encoded by AKR1C2 or AKR1C1 or AKR1C3.
- H+ + NADPH + naphthalene + O2 => (1S,2R)-naphthalene 1,2-oxide + H2O + NADP+ in the cytosol. HMR_7002 (EC 1.14.14.1), encoded by CYP1B1 or CYP1A1.
- (1S,2R)-naphthalene 1,2-oxide + H2O => 1,2-dihydronaphthalene-1,2-diol in the cytosol. HMR_7014 (EC 3.3.2.9), encoded by EPHX1.
- aflatoxin B1 + H+ + NADPH + O2 => aflatoxin Q1 + H2O + NADP+ in the cytosol. HMR_7017 (EC 1.14.14.1), encoded by CYP1B1 or CYP1A1.
- aflatoxin M1 + H+ + NADPH + O2 <=> aflatoxin M1-8,9-epoxide + H2O + NADP+ in the cytosol. HMR_7019 (EC 1.14.14.1), encoded by CYP1B1 or CYP1A1.
- aflatoxin B1 + H+ + NADPH + O2 => aflatoxin B1-exo-8,9-epoxide + H2O + NADP+ in the cytosol. HMR_7021 (EC 1.14.14.1), encoded by CYP1B1 or CYP1A1.
- aflatoxin B1-exo-8,9-epoxide + H2O => aflatoxin B1 diol in the cytosol. HMR_7023 (EC 3.3.2.9), encoded by EPHX1.
- aflatoxin B1 diol => aflatoxin B1 dialdehyde + H+ in the cytosol. HMR_7024, no gene assigned.
- aflatoxin B1 dialdehyde + 2 H+ => 1,2,3,4-tetrahydro-alpha,7-dihydroxy-beta-(hydroxymethyl)-9-methoxy-3,4-dioxocyclopenta[c][1]benzopyran-6-propanal in the cytosol. HMR_7025 (EC 1.1.1.11), encoded by AKR7A2.
- 1,2,3,4-tetrahydro-alpha,7-dihydroxy-beta-(hydroxymethyl)-9-methoxy-3,4-dioxocyclopenta[c][1]benzopyran-6-propanal + 3 H+ => 6-[2,3-dihydroxy-1-(hydroxymethyl)propyl]-1,2-dihydro-7-hydroxy-9-methoxy-cyclopenta[c][1]benzopyran-3,4-dione in the cytosol. HMR_7026 (EC 1.1.1.11), encoded by AKR7A2.
- aflatoxin B1 dialdehyde + 2 H+ => alpha-(1,2-dihydroxyethyl)-1,2,3,4-tetrahydro-7-hydroxy-9-methoxy-3,4-dioxocyclopenta[c][1]benzopyran-6-acetaldehyde in the cytosol. HMR_7027 (EC 1.1.1.11), encoded by AKR7A2.
- alpha-(1,2-dihydroxyethyl)-1,2,3,4-tetrahydro-7-hydroxy-9-methoxy-3,4-dioxocyclopenta[c][1]benzopyran-6-acetaldehyde + 3 H+ => 6-[2,3-dihydroxy-1-(hydroxymethyl)propyl]-1,2-dihydro-7-hydroxy-9-methoxy-cyclopenta[c][1]benzopyran-3,4-dione in the cytosol. HMR_7028 (EC 1.1.1.11), encoded by AKR7A2.
- H+ + NADPH + O2 + trichloroethene => H2O + NADP+ + TAG epoxide in the cytosol. HMR_7030 (EC 1.14.14.1), encoded by CYP1B1 or CYP1A1.
- H+ + NADPH + O2 + trichloroethene => chloral + H2O + NADP+ in the cytosol. HMR_7033 (EC 1.14.14.1), encoded by CYP1B1 or CYP1A1.
- chloral + H2O => chloral hydrate in the cytosol. HMR_7034, no gene assigned.
- chloral hydrate + NAD+ => 2 H+ + NADH + trichloroacetate in the cytosol. HMR_7035 (EC 1.2.1.5), encoded by ALDH3B1 or ALDH3A1 or ALDH1A3.
- chloral hydrate + H+ + NADH => H2O + NAD+ + trichloroethanol in the cytosol. HMR_7038 (EC 1.1.1.1), encoded by ADH5.
- H+ + 2 NADPH + 2 O2 + trichloroethanol => 3 H2O + 2 NADP+ + trichloroacetate in the cytosol. HMR_7036 (EC 1.14.14.1), encoded by CYP1B1 or CYP1A1.
- bromobenzene + H+ + NADPH + O2 => bromobenzene-3,4-oxide + H2O + NADP+ in the cytosol. HMR_7040 (EC 1.14.14.1), encoded by CYP1B1 or CYP1A1.
- bromobenzene-3,4-oxide + H2O => bromobenzene-3,4-dihydrodiol in the cytosol. HMR_7042 (EC 3.3.2.9), encoded by EPHX1.
- bromobenzene-3,4-oxide => 4-bromophenol in the cytosol. HMR_7043, no gene assigned.
- 4-bromophenol + H+ + NADPH + O2 => 4-bromophenol-2,3-epoxide + H2O + NADP+ in the cytosol. HMR_7044 (EC 1.14.14.1), encoded by CYP2E1.
- bromobenzene + H+ + NADPH + O2 <=> bromobenzene-2,3-oxide + H2O + NADP+ in the cytosol. HMR_7048 (EC 1.14.14.1), encoded by CYP1B1 or CYP1A1.
- 7,12-dimethylbenz[a]anthracene + H+ + NADPH + O2 => 1a,11b-dihydro-4,9-dimethylbenz[a]anthra[3,4-b]oxirene + H2O + NADP+ in the cytosol. HMR_7052 (EC 1.14.14.1), encoded by CYP1B1.
- 1a,11b-dihydro-4,9-dimethylbenz[a]anthra[3,4-b]oxirene + H2O => trans-3,4-dihydro-3,4-dihydroxy-7,12-dimethylbenz[a]anthracene in the cytosol. HMR_7055 (EC 3.3.2.9), encoded by EPHX1.
- H+ + NADPH + O2 + trans-3,4-dihydro-3,4-dihydroxy-7,12-dimethylbenz[a]anthracene => (1aalpha,2beta,3alpha,11calpha)-1a,2,3,11c-tetrahydro-6,11-dimethylbenzo[6,7]phenanthro[3,4-b]oxirene-2,3-diol + H2O + NADP+ in the cytosol. HMR_7056 (EC 1.14.14.1), encoded by CYP1B1 or CYP1A1.
- 7,12-dimethylbenz[a]anthracene + H+ + NADPH + O2 => 7-hydroxymethyl-12-methylbenz[a]anthracene + H2O + NADP+ in the cytosol. HMR_7053 (EC 1.14.14.1), encoded by CYP1B1 or CYP1A1.
- 7,12-dimethylbenz[a]anthracene + H+ + NADPH + O2 => 7,12-dimethylbenz[a]anthracene 5,6-oxide + H2O + NADP+ in the cytosol. HMR_7054 (EC 1.14.14.1), encoded by CYP1B1 or CYP1A1.
- 7,12-dimethylbenz[a]anthracene 5,6-oxide + H2O => trans-5,6-dihydro-5,6-dihydroxy-7,12-dimethylbenz[a]anthracene in the cytosol. HMR_7058 (EC 3.3.2.9), encoded by EPHX1.
- 4-(n-nitrosomethylamino)-1-(3-pyridyl)-1-butanone + H+ + NADPH => 4-(methylnitrosamino)-1-(3-pyridyl)-1-butanol + NADP+ in the cytosol. HMR_7059 (EC 1.1.1.146, 1.1.1.184, 1.3.1.20), encoded by AKR1C2 or CBR1 or CBR3 or AKR1C1 or AKR1C3.
- 4-(n-nitrosomethylamino)-1-(3-pyridyl)-1-butanone + H+ + NADPH + O2 => 4-[(hydroxymethyl)nitrosoamino]-1-(3-pyridinyl)-1-butanone + H2O + NADP+ in the cytosol. HMR_7060 (EC 1.14.14.1), encoded by CYP1B1 or CYP1A1.
- 4-(n-nitrosomethylamino)-1-(3-pyridyl)-1-butanone + H+ + NADPH + O2 => 4-hydroxy-4-(methylnitrosoamino)-1-(3-pyridinyl)-1-butanone + H2O + NADP+ in the cytosol. HMR_7061 (EC 1.14.14.1), encoded by CYP2E1.
- 1-nitronaphthalene + 2 H+ + NADPH + O2 => 1-nitronaphthalene-5,6-oxide + H2O + NADP+ in the cytosol. HMR_7078 (EC 1.14.14.1), encoded by CYP1B1 or CYP1A1.
- 1-nitronaphthalene-5,6-oxide + H2O => 1-nitro-5,6-dihydroxy-dihydronaphthalene in the cytosol. HMR_7081 (EC 3.3.2.9), encoded by EPHX1.
- 1-nitronaphthalene + 2 H+ + NADPH + O2 => 1-nitronaphthalene-7,8-oxide + H2O + NADP+ in the cytosol. HMR_7082 (EC 1.14.14.1), encoded by CYP1B1 or CYP1A1.
- 1-nitronaphthalene + 3 H+ => 1-nitrosonaphthalene + H2O in the cytosol. HMR_7085, no gene assigned.
- 1,1-dichloroethylene + H+ + NADPH + O2 => 2,2-dichloroacetaldehyde + H2O + NADP+ in the cytosol. HMR_7088 (EC 1.14.14.1), encoded by CYP1B1 or CYP1A1.
- 1,2-dibromoethane + NADPH + O2 => 2-bromoacetaldehyde + H2O + hydrobromic acid + NADP+ in the cytosol. HMR_7099 (EC 1.14.14.1), encoded by CYP2E1.
- PAPS + PNP => 4-nitrophenyl-sulfate + H+ + PAP in the cytosol. HMR_7688 (EC 2.8.2.1), encoded by SULT1A1 or SULT1A4 or SULT1A3.
- H+ + NADPH + O2 + PNP => 4-nitrocatechol + H2O + NADP+ in the cytosol. HMR_8034 (EC 1.14.13.-), encoded by CYP2E1.
- 4-nitrophenyl-phosphate + H2O => Pi + PNP in the extracellular. HMR_9569 (EC 3.1.3.1, 3.1.3.2, 3.1.3.41), encoded by ALDH3B1 or ACP2 or ACP1 or PXYLP1 or ACP6 or ALPP or ALDH1A3. PMID 11797369, 1730777, 388794.